Purine catabolism in Streptococcus pneumoniae GA47976
Subsystem of AGORA2 Streptococcus pneumoniae GA47976, a genome-scale metabolic model of Streptococcus pneumoniae GA47976, version 2.01. It holds 7 reactions and 6 genes.

- 5-amino-1-(5-phospho-D-ribosyl)imidazole-4-carboxylate + H+ → 5-amino-1-(5-phospho-D-ribosyl)imidazole + CO2 in the cytosol. 5aizc decarboxylase (EC 4.1.1.21), encoded by (SPAR109_RS03470 and SPAR109_RS03465) or SPAR109_RS03470 or SPAR109_RS03465.
- 2-deoxyadenosine + phosphate ⇌ 2-Deoxy-D-ribose 1-phosphate + Adenine in the cytosol. Purine-Nucleoside Phosphorylase (Deoxyadenosine) (EC 2.4.2.1), encoded by SPAR109_RS07185 or SPAR109_RS07165.
- Deoxyguanosine + phosphate ⇌ 2-Deoxy-D-ribose 1-phosphate + Guanine in the cytosol. Purine-Nucleoside Phosphorylase (Deoxyguanosine) (EC 2.4.2.1, 2.4.2.4), encoded by SPAR109_RS07165 or SPAR109_RS07185.
- Deoxyinosine + phosphate ⇌ 2-Deoxy-D-ribose 1-phosphate + Hypoxanthine in the cytosol. Purine-Nucleoside Phosphorylase (Deoxyinosine) (EC 2.4.2.1, 2.4.2.4), encoded by SPAR109_RS07185 or SPAR109_RS07165.
- Inosine + phosphate ⇌ Hypoxanthine + alpha-D-Ribose 1-phosphate in the cytosol. Purine-Nucleoside Phosphorylase (Inosine) (EC 2.4.2.1, 2.4.2.15), encoded by SPAR109_RS07185 or SPAR109_RS07165.
- Guanosine + phosphate ⇌ Guanine + alpha-D-Ribose 1-phosphate in the cytosol. Purine-Nucleoside Phosphorylase (Guanosine) (EC 2.4.2.1, 2.4.2.15), encoded by SPAR109_RS07165 or SPAR109_RS07185.
- 5-Phospho-alpha-D-ribose 1-diphosphate + Xanthine → Diphosphate + Xanthosine 5-phosphate in the cytosol. xanthine phosphoribosyltransferase (EC 2.4.2.22, 2.4.2.8), encoded by SPAR109_RS13940 or SPAR109_RS11925.